Fatty acid metabolism - Siansivirga zeaxanthinifaciens
KEGG pathway sze01212
Organism: Siansivirga zeaxanthinifaciens (Prokaryotes > Bacteria > Bacteroidota > Siansivirga)
The steps and any description are KEGG's general ones. This genome's genes are matched to them by orthology.
Only part of this genome's gene assignments is listed here.
Class: Pathway map

[Fatty acid biosynthesis, elongation (module M00083, complete in this genome)]
1) Acetyl-[acyl-carrier protein] + Malonyl-[acyl-carrier protein] => Acetoacetyl-[acp]. Acetyl-[acyl-carrier protein] + Malonyl-[acyl-carrier protein] <=> Acetoacetyl-[acp] + CO2 + Acyl-carrier protein (R04355, EC 2.3.1.179). Catalysed by 3-oxoacyl-[acyl-carrier-protein] synthase II: AW14_04730.
2) Acetoacetyl-[acp] => (3R)-3-Hydroxybutanoyl-[acyl-carrier protein]. (3R)-3-Hydroxybutanoyl-[acyl-carrier protein] + NADP+ <=> Acetoacetyl-[acp] + NADPH + H+ (R04533, EC 1.1.1.100). Catalysed by 3-oxoacyl-[acyl-carrier protein] reductase: AW14_08385, AW14_09890, AW14_12025.
3) (3R)-3-Hydroxybutanoyl-[acyl-carrier protein] => But-2-enoyl-[acyl-carrier protein]. (3R)-3-Hydroxybutanoyl-[acyl-carrier protein] <=> But-2-enoyl-[acyl-carrier protein] + H2O (R04428, EC 4.2.1.59). Catalysed by UDP-3-O-[3-hydroxymyristoyl] N-acetylglucosamine deacetylase / 3-hydroxyacyl-[acyl-carrier-protein] dehydratase: AW14_12055.
4) But-2-enoyl-[acyl-carrier protein] => Butyryl-[acp]. Butyryl-[acp] + NAD+ <=> But-2-enoyl-[acyl-carrier protein] + NADH + H+ (R04429, EC 1.3.1.9). Catalysed by enoyl-[acyl-carrier protein] reductase I: AW14_13815; enoyl-[acyl-carrier protein] reductase II: AW14_10735. Alternatively: Butyryl-[acp] + NADP+ <=> But-2-enoyl-[acyl-carrier protein] + NADPH + H+ (R04430, EC 1.3.1.10). Catalysed by enoyl-[acyl-carrier protein] reductase I: AW14_13815.
5) Butyryl-[acp] + Malonyl-[acyl-carrier protein] => 3-Oxohexanoyl-[acp]. Butyryl-[acp] + Malonyl-[acyl-carrier protein] <=> 3-Oxohexanoyl-[acp] + CO2 + Acyl-carrier protein (R04952, EC 2.3.1.179). Catalysed by 3-oxoacyl-[acyl-carrier-protein] synthase II: AW14_04730.
6) 3-Oxohexanoyl-[acp] => (3R)-3-Hydroxyhexanoyl-[acyl-carrier protein]. (3R)-3-Hydroxyhexanoyl-[acyl-carrier protein] + NADP+ <=> 3-Oxohexanoyl-[acp] + NADPH + H+ (R04953, EC 1.1.1.100). Catalysed by 3-oxoacyl-[acyl-carrier protein] reductase: AW14_08385, AW14_09890, AW14_12025.
7) (3R)-3-Hydroxyhexanoyl-[acyl-carrier protein] => trans-Hex-2-enoyl-[acp]. (3R)-3-Hydroxyhexanoyl-[acyl-carrier protein] <=> trans-Hex-2-enoyl-[acp] + H2O (R04954, EC 4.2.1.59). Catalysed by UDP-3-O-[3-hydroxymyristoyl] N-acetylglucosamine deacetylase / 3-hydroxyacyl-[acyl-carrier-protein] dehydratase: AW14_12055.
8) trans-Hex-2-enoyl-[acp] => Hexanoyl-[acp]. Hexanoyl-[acp] + NAD+ <=> trans-Hex-2-enoyl-[acp] + NADH + H+ (R04955, EC 1.3.1.9). Catalysed by enoyl-[acyl-carrier protein] reductase I: AW14_13815; enoyl-[acyl-carrier protein] reductase II: AW14_10735. Alternatively: Hexanoyl-[acp] + NADP+ <=> trans-Hex-2-enoyl-[acp] + NADPH + H+ (R04956, EC 1.3.1.10). Catalysed by enoyl-[acyl-carrier protein] reductase I: AW14_13815.
9) Hexanoyl-[acp] + Malonyl-[acyl-carrier protein] => 3-Oxooctanoyl-[acp]. Hexanoyl-[acp] + Malonyl-[acyl-carrier protein] <=> 3-Oxooctanoyl-[acp] + CO2 + Acyl-carrier protein (R04957, EC 2.3.1.179). Catalysed by 3-oxoacyl-[acyl-carrier-protein] synthase II: AW14_04730.
10) 3-Oxooctanoyl-[acp] => (3R)-3-Hydroxyoctanoyl-[acyl-carrier protein]. (3R)-3-Hydroxyoctanoyl-[acyl-carrier protein] + NADP+ <=> 3-Oxooctanoyl-[acp] + NADPH + H+ (R04536, EC 1.1.1.100). Catalysed by 3-oxoacyl-[acyl-carrier protein] reductase: AW14_08385, AW14_09890, AW14_12025.
11) (3R)-3-Hydroxyoctanoyl-[acyl-carrier protein] => trans-Oct-2-enoyl-[acp]. (3R)-3-Hydroxyoctanoyl-[acyl-carrier protein] <=> trans-Oct-2-enoyl-[acp] + H2O (R04537, EC 4.2.1.59). Catalysed by UDP-3-O-[3-hydroxymyristoyl] N-acetylglucosamine deacetylase / 3-hydroxyacyl-[acyl-carrier-protein] dehydratase: AW14_12055.
12) trans-Oct-2-enoyl-[acp] => Octanoyl-[acp]. Octanoyl-[acp] + NAD+ <=> trans-Oct-2-enoyl-[acp] + NADH + H+ (R04958, EC 1.3.1.9). Catalysed by enoyl-[acyl-carrier protein] reductase I: AW14_13815; enoyl-[acyl-carrier protein] reductase II: AW14_10735. Alternatively: Octanoyl-[acp] + NADP+ <=> trans-Oct-2-enoyl-[acp] + NADPH + H+ (R04959, EC 1.3.1.10). Catalysed by enoyl-[acyl-carrier protein] reductase I: AW14_13815.
13) Octanoyl-[acp] + Malonyl-[acyl-carrier protein] => 3-Oxodecanoyl-[acp]. Octanoyl-[acp] + Malonyl-[acyl-carrier protein] <=> 3-Oxodecanoyl-[acp] + CO2 + Acyl-carrier protein (R04960, EC 2.3.1.179). Catalysed by 3-oxoacyl-[acyl-carrier-protein] synthase II: AW14_04730.
14) 3-Oxodecanoyl-[acp] => (3R)-3-Hydroxydecanoyl-[acyl-carrier protein]. (3R)-3-Hydroxydecanoyl-[acyl-carrier protein] + NADP+ <=> 3-Oxodecanoyl-[acp] + NADPH (R04534, EC 1.1.1.100). Catalysed by 3-oxoacyl-[acyl-carrier protein] reductase: AW14_08385, AW14_09890, AW14_12025.
15) (3R)-3-Hydroxydecanoyl-[acyl-carrier protein] => trans-Dec-2-enoyl-[acp]. (3R)-3-Hydroxydecanoyl-[acyl-carrier protein] <=> trans-Dec-2-enoyl-[acp] + H2O (R04535, EC 4.2.1.59). Catalysed by UDP-3-O-[3-hydroxymyristoyl] N-acetylglucosamine deacetylase / 3-hydroxyacyl-[acyl-carrier-protein] dehydratase: AW14_12055.
16) trans-Dec-2-enoyl-[acp] => Decanoyl-[acp]. Decanoyl-[acp] + NAD+ <=> trans-Dec-2-enoyl-[acp] + NADH + H+ (R04961, EC 1.3.1.9). Catalysed by enoyl-[acyl-carrier protein] reductase I: AW14_13815; enoyl-[acyl-carrier protein] reductase II: AW14_10735. Alternatively: Decanoyl-[acp] + NADP+ <=> trans-Dec-2-enoyl-[acp] + NADPH + H+ (R04962, EC 1.3.1.10). Catalysed by enoyl-[acyl-carrier protein] reductase I: AW14_13815.
17) Decanoyl-[acp] + Malonyl-[acyl-carrier protein] => 3-Oxododecanoyl-[acp]. Decanoyl-[acp] + Malonyl-[acyl-carrier protein] <=> 3-Oxododecanoyl-[acp] + CO2 + Acyl-carrier protein (R04963, EC 2.3.1.179). Catalysed by 3-oxoacyl-[acyl-carrier-protein] synthase II: AW14_04730.
18) 3-Oxododecanoyl-[acp] => (3R)-3-Hydroxydodecanoyl-[acyl-carrier protein]. (3R)-3-Hydroxydodecanoyl-[acyl-carrier protein] + NADP+ <=> 3-Oxododecanoyl-[acp] + NADPH + H+ (R04964, EC 1.1.1.100). Catalysed by 3-oxoacyl-[acyl-carrier protein] reductase: AW14_08385, AW14_09890, AW14_12025.
19) (3R)-3-Hydroxydodecanoyl-[acyl-carrier protein] => trans-Dodec-2-enoyl-[acp]. (3R)-3-Hydroxydodecanoyl-[acyl-carrier protein] <=> trans-Dodec-2-enoyl-[acp] + H2O (R04965, EC 4.2.1.59). Catalysed by UDP-3-O-[3-hydroxymyristoyl] N-acetylglucosamine deacetylase / 3-hydroxyacyl-[acyl-carrier-protein] dehydratase: AW14_12055.
20) trans-Dodec-2-enoyl-[acp] => Dodecanoyl-[acyl-carrier protein]. Dodecanoyl-[acyl-carrier protein] + NAD+ <=> trans-Dodec-2-enoyl-[acp] + NADH + H+ (R04724, EC 1.3.1.9). Catalysed by enoyl-[acyl-carrier protein] reductase I: AW14_13815; enoyl-[acyl-carrier protein] reductase II: AW14_10735. Alternatively: Dodecanoyl-[acyl-carrier protein] + NADP+ <=> trans-Dodec-2-enoyl-[acp] + NADPH + H+ (R04725, EC 1.3.1.10). Catalysed by enoyl-[acyl-carrier protein] reductase I: AW14_13815.
21) Dodecanoyl-[acyl-carrier protein] + Malonyl-[acyl-carrier protein] => 3-Oxotetradecanoyl-[acp]. Dodecanoyl-[acyl-carrier protein] + Malonyl-[acyl-carrier protein] <=> 3-Oxotetradecanoyl-[acp] + CO2 + Acyl-carrier protein (R04726, EC 2.3.1.179). Catalysed by 3-oxoacyl-[acyl-carrier-protein] synthase II: AW14_04730.
22) 3-Oxotetradecanoyl-[acp] => (3R)-3-Hydroxytetradecanoyl-[acyl-carrier protein]. (3R)-3-Hydroxytetradecanoyl-[acyl-carrier protein] + NADP+ <=> 3-Oxotetradecanoyl-[acp] + NADPH + H+ (R04566, EC 1.1.1.100). Catalysed by 3-oxoacyl-[acyl-carrier protein] reductase: AW14_08385, AW14_09890, AW14_12025.
23) (3R)-3-Hydroxytetradecanoyl-[acyl-carrier protein] => trans-Tetradec-2-enoyl-[acp]. (3R)-3-Hydroxytetradecanoyl-[acyl-carrier protein] <=> trans-Tetradec-2-enoyl-[acp] + H2O (R04568, EC 4.2.1.59). Catalysed by UDP-3-O-[3-hydroxymyristoyl] N-acetylglucosamine deacetylase / 3-hydroxyacyl-[acyl-carrier-protein] dehydratase: AW14_12055.
24) trans-Tetradec-2-enoyl-[acp] => Tetradecanoyl-[acp]. Tetradecanoyl-[acp] + NAD+ <=> trans-Tetradec-2-enoyl-[acp] + NADH + H+ (R04966, EC 1.3.1.9). Catalysed by enoyl-[acyl-carrier protein] reductase I: AW14_13815; enoyl-[acyl-carrier protein] reductase II: AW14_10735. Alternatively: Tetradecanoyl-[acp] + NADP+ <=> trans-Tetradec-2-enoyl-[acp] + NADPH + H+ (R04967, EC 1.3.1.10). Catalysed by enoyl-[acyl-carrier protein] reductase I: AW14_13815.
25) Tetradecanoyl-[acp] + Malonyl-[acyl-carrier protein] => 3-Oxohexadecanoyl-[acp]. Tetradecanoyl-[acp] + Malonyl-[acyl-carrier protein] <=> 3-Oxohexadecanoyl-[acp] + CO2 + Acyl-carrier protein (R04968, EC 2.3.1.179). Catalysed by 3-oxoacyl-[acyl-carrier-protein] synthase II: AW14_04730.
26) 3-Oxohexadecanoyl-[acp] => (3R)-3-Hydroxypalmitoyl-[acyl-carrier protein]. (3R)-3-Hydroxypalmitoyl-[acyl-carrier protein] + NADP+ <=> 3-Oxohexadecanoyl-[acp] + NADPH + H+ (R04543, EC 1.1.1.100). Catalysed by 3-oxoacyl-[acyl-carrier protein] reductase: AW14_08385, AW14_09890, AW14_12025.
27) (3R)-3-Hydroxypalmitoyl-[acyl-carrier protein] => trans-Hexadec-2-enoyl-[acp]. (3R)-3-Hydroxypalmitoyl-[acyl-carrier protein] <=> trans-Hexadec-2-enoyl-[acp] + H2O (R04544, EC 4.2.1.59). Catalysed by UDP-3-O-[3-hydroxymyristoyl] N-acetylglucosamine deacetylase / 3-hydroxyacyl-[acyl-carrier-protein] dehydratase: AW14_12055.
28) trans-Hexadec-2-enoyl-[acp] => Hexadecanoyl-[acp]. Hexadecanoyl-[acp] + NAD+ <=> trans-Hexadec-2-enoyl-[acp] + NADH + H+ (R04969, EC 1.3.1.9). Catalysed by enoyl-[acyl-carrier protein] reductase I: AW14_13815; enoyl-[acyl-carrier protein] reductase II: AW14_10735. Alternatively: Hexadecanoyl-[acp] + NADP+ <=> trans-Hexadec-2-enoyl-[acp] + NADPH + H+ (R04970, EC 1.3.1.10). Catalysed by enoyl-[acyl-carrier protein] reductase I: AW14_13815.

[Fatty acid biosynthesis, initiation (module M00082, complete in this genome)]
1) Acetyl-CoA => Malonyl-CoA. ATP + Acetyl-CoA + HCO3- <=> ADP + Orthophosphate + Malonyl-CoA (R00742, EC 6.4.1.2). Catalysed by acetyl-CoA carboxylase, biotin carboxylase subunit: AW14_04905; acetyl-CoA carboxylase carboxyl transferase subunit alpha: AW14_14080; acetyl-CoA carboxylase carboxyl transferase subunit beta: AW14_08135; acetyl-CoA carboxylase biotin carboxyl carrier protein: AW14_04910.
2) Malonyl-CoA => Malonyl-[acyl-carrier protein]. Malonyl-CoA + Acyl-carrier protein <=> CoA + Malonyl-[acyl-carrier protein] (R01626, EC 2.3.1.39). Catalysed by [acyl-carrier-protein] S-malonyltransferase: AW14_05835.
3) From the substrate of step 1: Acetyl-CoA => Acetyl-[acyl-carrier protein]. Reaction R01624.
4) Acetyl-[acyl-carrier protein] + Malonyl-[acyl-carrier protein] => Acetoacetyl-[acp]. Reaction R04355 (AW14_04730), as in step 1 of module M00083.
  Alternative to steps 3-4: Acetyl-CoA + Malonyl-[acyl-carrier protein] => Acetoacetyl-[acp]. Acetyl-CoA + Malonyl-[acyl-carrier protein] <=> Acetoacetyl-[acp] + CoA + CO2 (R10707, EC 2.3.1.180). Catalysed by 3-oxoacyl-[acyl-carrier-protein] synthase III: AW14_01400, AW14_04915, AW14_07025.

[Further reactions]
  (S)-3-Hydroxyhexadecanoyl-CoA <=> 3-Oxopalmitoyl-CoA. (S)-3-Hydroxyhexadecanoyl-CoA + NAD+ <=> 3-Oxopalmitoyl-CoA + NADH + H+ (R04737, EC 1.1.1.35). Catalysed by 3-hydroxyacyl-CoA dehydrogenase: AW14_07315.
  3-Oxopalmitoyl-CoA <=> Tetradecanoyl-CoA + Acetyl-CoA. Tetradecanoyl-CoA + Acetyl-CoA <=> CoA + 3-Oxopalmitoyl-CoA (R03991, EC 2.3.1.16). Catalysed by acetyl-CoA acyltransferase: AW14_07305.
  (S)-3-Hydroxytetradecanoyl-CoA <=> 3-Oxotetradecanoyl-CoA. (S)-3-Hydroxytetradecanoyl-CoA + NAD+ <=> 3-Oxotetradecanoyl-CoA + NADH (R04739, EC 1.1.1.35). Catalysed by 3-hydroxyacyl-CoA dehydrogenase: AW14_07315.
  3-Oxotetradecanoyl-CoA <=> Lauroyl-CoA + Acetyl-CoA. Lauroyl-CoA + Acetyl-CoA <=> CoA + 3-Oxotetradecanoyl-CoA (R03858, EC 2.3.1.16). Catalysed by acetyl-CoA acyltransferase: AW14_07305.
  (S)-3-Hydroxydodecanoyl-CoA <=> 3-Oxododecanoyl-CoA. (S)-3-Hydroxydodecanoyl-CoA + NAD+ <=> 3-Oxododecanoyl-CoA + NADH + H+ (R04741, EC 1.1.1.35). Catalysed by 3-hydroxyacyl-CoA dehydrogenase: AW14_07315.
  3-Oxododecanoyl-CoA <=> Decanoyl-CoA + Acetyl-CoA. Decanoyl-CoA + Acetyl-CoA <=> CoA + 3-Oxododecanoyl-CoA (R04742, EC 2.3.1.16). Catalysed by acetyl-CoA acyltransferase: AW14_07305.
  (S)-Hydroxydecanoyl-CoA <=> 3-Oxodecanoyl-CoA. (S)-Hydroxydecanoyl-CoA + NAD+ <=> 3-Oxodecanoyl-CoA + NADH + H+ (R04743, EC 1.1.1.35). Catalysed by 3-hydroxyacyl-CoA dehydrogenase: AW14_07315.
  3-Oxodecanoyl-CoA <=> Octanoyl-CoA + Acetyl-CoA. Octanoyl-CoA + Acetyl-CoA <=> CoA + 3-Oxodecanoyl-CoA (R03778, EC 2.3.1.16). Catalysed by acetyl-CoA acyltransferase: AW14_07305.
  (S)-3-Hydroxyoctanoyl-CoA <=> 3-Oxooctanoyl-CoA. (S)-3-Hydroxyoctanoyl-CoA + NAD+ <=> 3-Oxooctanoyl-CoA + NADH + H+ (R04745, EC 1.1.1.35). Catalysed by 3-hydroxyacyl-CoA dehydrogenase: AW14_07315.
  3-Oxooctanoyl-CoA <=> Hexanoyl-CoA + Acetyl-CoA. Hexanoyl-CoA + Acetyl-CoA <=> CoA + 3-Oxooctanoyl-CoA (R04747, EC 2.3.1.16). Catalysed by acetyl-CoA acyltransferase: AW14_07305.
  (S)-Hydroxyhexanoyl-CoA <=> 3-Oxohexanoyl-CoA. (S)-Hydroxyhexanoyl-CoA + NAD+ <=> 3-Oxohexanoyl-CoA + NADH + H+ (R04748, EC 1.1.1.35). Catalysed by 3-hydroxyacyl-CoA dehydrogenase: AW14_07315.
  3-Oxohexanoyl-CoA <=> Butanoyl-CoA + Acetyl-CoA. Acetyl-CoA + Butanoyl-CoA <=> CoA + 3-Oxohexanoyl-CoA (R01177, EC 2.3.1.16, 2.3.1.9). Catalysed by acetyl-CoA C-acetyltransferase: AW14_13040; acetyl-CoA acyltransferase: AW14_07305.
  (S)-3-Hydroxybutanoyl-CoA <=> Acetoacetyl-CoA. (S)-3-Hydroxybutanoyl-CoA + NAD+ <=> Acetoacetyl-CoA + NADH + H+ (R01975, EC 1.1.1.35). Catalysed by 3-hydroxyacyl-CoA dehydrogenase: AW14_07315.
  Acetoacetyl-CoA <=> Acetyl-CoA. 2 Acetyl-CoA <=> CoA + Acetoacetyl-CoA (R00238, EC 2.3.1.16, 2.3.1.9). Catalysed by acetyl-CoA C-acetyltransferase: AW14_13040; acetyl-CoA acyltransferase: AW14_07305.
  Hexadecanoic acid => Palmitoyl-CoA. ATP + Hexadecanoic acid + CoA <=> AMP + Palmitoyl-CoA + Diphosphate (R01280, EC 6.2.1.3). Catalysed by long-chain-fatty-acid---CoA ligase: AW14_07325.
  Hexadecanoyl-[acp] => 3-Oxostearoyl-[acp]. Hexadecanoyl-[acp] + Malonyl-[acyl-carrier protein] <=> 3-Oxostearoyl-[acp] + Acyl-carrier protein + CO2 (R07762, EC 2.3.1.179). Catalysed by 3-oxoacyl-[acyl-carrier-protein] synthase II: AW14_04730.
  3-Oxostearoyl-[acp] => (3R)-3-Hydroxyoctadecanoyl-[acyl-carrier protein]. 3-Oxostearoyl-[acp] + NADPH + H+ <=> (3R)-3-Hydroxyoctadecanoyl-[acyl-carrier protein] + NADP+ (R07763, EC 1.1.1.100). Catalysed by 3-oxoacyl-[acyl-carrier protein] reductase: AW14_08385, AW14_09890, AW14_12025.
  (2E)-Octadecenoyl-[acp] => Octadecanoyl-[acyl-carrier protein]. (2E)-Octadecenoyl-[acp] + NADH + H+ <=> Octadecanoyl-[acyl-carrier protein] + NAD+ (R07765, EC 1.3.1.9). Catalysed by enoyl-[acyl-carrier protein] reductase I: AW14_13815; enoyl-[acyl-carrier protein] reductase II: AW14_10735.
  Links Octadecanoyl-[acyl-carrier protein] and Oleoyl-[acyl-carrier protein]. Octadecanoyl-[acyl-carrier protein] + 2 Reduced ferredoxin + Oxygen + 2 H+ <=> Oleoyl-[acyl-carrier protein] + 2 Oxidized ferredoxin + 2 H2O (R03370, EC 1.14.19.2). Catalysed by acyl-[acyl-carrier protein] desaturase: AW14_03195.

[Modules complete in this genome]
  beta-Oxidation, acyl-CoA synthesis (M00086)
  Fatty acid biosynthesis, initiation (M00082)
  Fatty acid biosynthesis, elongation (M00083)
